One subsystem of Gut microbiome atlas model msp_0321, a genome-scale metabolic model of [Clostridium] sp. CAG:411 (metagenomic species pangenome msp_0321): 5 reactions.
The model file names no subsystems; reactions are grouped by the subsystem or pathway that their identifiers have in BiGG, VMH, KEGG or MetaCyc, so a group may be only a fragment of its pathway.

1. gamma-Amino-gamma-cyanobutanoate aminohydrolase, EC 3.5.5.1
   NH3 + L-Glutamate → 2 H2O + H+ + 4-Amino-4-cyanobutanoic acid  (cytosol)

2. amygdalin beta-glucosidase, EC 3.2.1.117
   H2O + (R)-Amygdalin → D-Glucose + (R)-Prunasin  (cytosol)

3. (R)-Prunasin beta-D-glucohydrolase, EC 3.2.1.118
   H2O + (R)-Prunasin → D-Glucose + Mandelonitrile  (cytosol)

4. alpha-Aminopropiononitrile aminohydrolase, EC 3.5.5.1
   NH3 + Alanine → 2 H2O + H+ + alpha-Aminopropiononitrile  (cytosol)

5. nitrilase, EC 3.5.5.1
   NH3 + L-Alanine → 2 H2O + H+ + alpha-Aminopropiononitrile  (cytosol)

Subsystem: Cyanoamino acid metabolism